Pathway: alpha-Linolenic acid metabolism - Staphylococcus aureus subsp. aureus ST228/18412 (MRSA)
KEGG pathway sauv00592
Organism: Staphylococcus aureus subsp. aureus ST228/18412 (MRSA) (Prokaryotes > Bacteria > Bacilli > Staphylococcus)
Genes are placed on KEGG's reference pathway by orthology. The organism may not use every step.
Class: Metabolism > Lipid metabolism

Reactions:
* 3-Oxo-OPC8-CoA => OPC6-CoA. OPC6-CoA + Acetyl-CoA <=> CoA + 3-Oxo-OPC8-CoA (R07891, EC 2.3.1.16). Catalysed by acetyl-CoA acyltransferase: SAI7S6_1001760.
* 3-Oxo-OPC6-CoA => OPC4-CoA. OPC4-CoA + Acetyl-CoA <=> CoA + 3-Oxo-OPC6-CoA (R07895, EC 2.3.1.16). Catalysed by acetyl-CoA acyltransferase: SAI7S6_1001760.
* 3-Oxo-OPC4-CoA => (+)-7-Isojasmonic acid CoA. (+)-7-Isojasmonic acid CoA + Acetyl-CoA <=> CoA + 3-Oxo-OPC4-CoA (R07899, EC 2.3.1.16). Catalysed by acetyl-CoA acyltransferase: SAI7S6_1001760.
